Phenylalanine metabolism in Gardnerella vaginalis
Subsystem of 2702.154 (emmamglass/Gardnerella_Pangenome), a genome-scale metabolic model of Gardnerella vaginalis. It holds 6 reactions and 11 genes.
The model file names no subsystems; reactions are grouped by the subsystem or pathway that their identifiers have in BiGG, VMH, KEGG or MetaCyc, so a group may be only a fragment of its pathway.
Gene identifiers with a prefix, such as spe:Spro_3206, appear to be sequence matches in KEGG and can belong to other species.

1. N-Benzoylglycine amidohydrolase (rxn01037_c), EC 3.5.1.32
   Hippurate + H2O <=> Glycine + Benzoate  (cytosol)
   Genes: spe:Spro_3206

2. Phenylalanine Transaminase (rxn38254_c), EC 2.6.1.1, 2.6.1.5, 2.6.1.57
   Phenylpyruvate + L-Glutamate <=> L-Phenylalanine + 2-Oxoglutarate  (cytosol)
   Genes: gvh:HMPREF9231_0222 or gvh:HMPREF9231_1230

3. 2-phenylacetamide amidohydrolase (rxn32389_c), EC 3.5.1.4
   2-Phenylacetamide + H2O + H+ <=> NH3 + PACT  (cytosol)
   Genes: lagg:B0E33_10030 or vei:Veis_0353

4. Phenylacetate-Coa Ligase (rxn30045_c), EC 6.2.1.30
   PACT + ATP + CoA => Phenylacetyl-CoA + PPi + AMP + 2 H+  (cytosol)
   Genes: dwd:DSCW_47150 or dalk:DSCA_28400 or dov:DSCO28_35770

5. Acetaldehyde Dehydrogenase (Acetylating) (rxn32711_c), EC 1.2.1.10
   Acetaldehyde + NAD + CoA <=> NADH + Acetyl-CoA + H+  (cytosol)
   Genes: gvh:HMPREF9231_0240 or gvg:HMPREF0421_21285

6. Phenylpyruvate keto-enol-isomerase (rxn01004_c), EC 5.3.2.1
   Phenylpyruvate <=> enol-Phenylpyruvate  (cytosol)
   Genes: nop:Nos7524_1812

Genes: spe:Spro_3206, gvh:HMPREF9231_0222, gvh:HMPREF9231_1230, dwd:DSCW_47150, dalk:DSCA_28400, dov:DSCO28_35770, lagg:B0E33_10030, vei:Veis_0353, gvh:HMPREF9231_0240, gvg:HMPREF0421_21285, nop:Nos7524_1812